A KEGG organism pathway
Organism: Prochlorococcus sp. MIT 0801 (Prokaryotes > Bacteria > Cyanobacteriota > Prochlorococcus)
Genes are placed on KEGG's reference pathway by orthology. The organism may not use every step.

[Reaction sequence 1]
Step 1: Glycerone phosphate <=> D-Glyceraldehyde 3-phosphate. D-Glyceraldehyde 3-phosphate <=> Glycerone phosphate (R01015, EC 5.3.1.1). Catalysed by triosephosphate isomerase (TIM): EW15_1080.
Step 2: D-Glyceraldehyde 3-phosphate <=> 3-Phospho-D-glyceroyl phosphate. D-Glyceraldehyde 3-phosphate + Orthophosphate + NAD+ <=> 3-Phospho-D-glyceroyl phosphate + NADH + H+ (R01061, EC 1.2.1.59). Catalysed by glyceraldehyde-3-phosphate dehydrogenase (NAD(P)+) (phosphorylating): EW15_0024. Alternatively: D-Glyceraldehyde 3-phosphate + Orthophosphate + NADP+ <=> 3-Phospho-D-glyceroyl phosphate + NADPH + H+ (R01063, EC 1.2.1.59). Catalysed by glyceraldehyde-3-phosphate dehydrogenase (NAD(P)+) (phosphorylating): EW15_0024.
Step 3: 3-Phospho-D-glyceroyl phosphate <=> 3-Phospho-D-glycerate. ATP + 3-Phospho-D-glycerate <=> ADP + 3-Phospho-D-glyceroyl phosphate (R01512, EC 2.7.2.3). Catalysed by phosphoglycerate kinase: EW15_0284.
Step 4: 3-Phospho-D-glycerate <=> 2-Phospho-D-glycerate. 2-Phospho-D-glycerate <=> 3-Phospho-D-glycerate (R01518, EC 5.4.2.12). Catalysed by 2,3-bisphosphoglycerate-independent phosphoglycerate mutase: EW15_1886.
Step 5: 2-Phospho-D-glycerate <=> Phosphoenolpyruvate. 2-Phospho-D-glycerate <=> Phosphoenolpyruvate + H2O (R00658, EC 4.2.1.11). Catalysed by enolase 1/2/3: EW15_0297.
Step 6: Phosphoenolpyruvate => Pyruvate. ATP + Pyruvate <=> ADP + Phosphoenolpyruvate (R00200, EC 2.7.1.40). Catalysed by pyruvate kinase: EW15_0983.

[Reaction sequence 2]
Step 1: Pyruvate + Thiamin diphosphate => 2-(alpha-Hydroxyethyl)thiamine diphosphate. Pyruvate + Thiamin diphosphate <=> 2-(alpha-Hydroxyethyl)thiamine diphosphate + CO2 (R00014, EC 1.2.4.1). Catalysed by pyruvate dehydrogenase E1 component subunit alpha: EW15_1766; pyruvate dehydrogenase E1 component subunit beta: EW15_0969.
Step 2: 2-(alpha-Hydroxyethyl)thiamine diphosphate + Enzyme N6-(lipoyl)lysine <=> [Dihydrolipoyllysine-residue acetyltransferase] S-acetyldihydrolipoyllysine + Thiamin diphosphate (R03270, EC 1.2.4.1). Catalysed by pyruvate dehydrogenase E1 component subunit alpha: EW15_1766; pyruvate dehydrogenase E1 component subunit beta: EW15_0969.
Step 3: [Dihydrolipoyllysine-residue acetyltransferase] S-acetyldihydrolipoyllysine <=> Acetyl-CoA + Enzyme N6-(dihydrolipoyl)lysine. Acetyl-CoA + Enzyme N6-(dihydrolipoyl)lysine <=> CoA + [Dihydrolipoyllysine-residue acetyltransferase] S-acetyldihydrolipoyllysine (R02569, EC 2.3.1.12). Catalysed by pyruvate dehydrogenase E2 component (dihydrolipoyllysine-residue acetyltransferase): EW15_0470.
Alternative to steps 1-3: Pyruvate => Acetyl-CoA. Pyruvate + CoA + NAD+ <=> Acetyl-CoA + CO2 + NADH + H+ (R00209, EC 1.2.1.104). Catalysed by pyruvate dehydrogenase E1 component subunit alpha: EW15_1766; pyruvate dehydrogenase E1 component subunit beta: EW15_0969; dihydrolipoyl dehydrogenase: EW15_1775; pyruvate dehydrogenase E2 component (dihydrolipoyllysine-residue acetyltransferase): EW15_0470.
Step 4: Enzyme N6-(dihydrolipoyl)lysine <=> Enzyme N6-(lipoyl)lysine. Enzyme N6-(dihydrolipoyl)lysine + NAD+ <=> Enzyme N6-(lipoyl)lysine + NADH + H+ (R07618, EC 1.8.1.4). Catalysed by dihydrolipoyl dehydrogenase: EW15_1775.

[Reaction sequence 3 (genes listed for only part of it)]
Step 1: alpha-D-Glucose => alpha-D-Glucose 6-phosphate. ATP + alpha-D-Glucose <=> ADP + alpha-D-Glucose 6-phosphate (R01786, EC 2.7.1.2). Catalysed by glucokinase: EW15_0693.
Step 2: alpha-D-Glucose 6-phosphate <=> D-Fructose 6-phosphate (R13199, EC 5.3.1.9). Catalysed by glucose-6-phosphate isomerase: EW15_1009.
Step 3: D-Fructose 6-phosphate => D-Fructose 1,6-bisphosphate. Reaction R00756 or R05805. No gene is listed for this step.
Step 4: D-Fructose 1,6-bisphosphate <=> Glycerone phosphate + D-Glyceraldehyde 3-phosphate (R01068, EC 4.1.2.13). Catalysed by fructose-bisphosphate aldolase, class I: EW15_0871.
Step 5: Glycerone phosphate <=> D-Glyceraldehyde 3-phosphate. Reaction R01015 (EW15_1080), as in step 1 of reaction sequence 1.
Step 6: D-Glyceraldehyde 3-phosphate <=> 3-Phospho-D-glyceroyl phosphate. Reaction R01061 (EW15_0024), as in step 2 of reaction sequence 1. Alternatively: Reaction R01063 (EW15_0024), as in step 2 of reaction sequence 1.
Step 7: 3-Phospho-D-glyceroyl phosphate <=> 3-Phospho-D-glycerate. Reaction R01512 (EW15_0284), as in step 3 of reaction sequence 1.
Step 8: 3-Phospho-D-glycerate <=> 2-Phospho-D-glycerate. Reaction R01518 (EW15_1886), as in step 4 of reaction sequence 1.
Step 9: 2-Phospho-D-glycerate <=> Phosphoenolpyruvate. Reaction R00658 (EW15_0297), as in step 5 of reaction sequence 1.
Step 10: Phosphoenolpyruvate => Pyruvate. Reaction R00200 (EW15_0983), as in step 6 of reaction sequence 1.

[Further reactions]
D-Fructose 1,6-bisphosphate => D-Fructose 6-phosphate. D-Fructose 1,6-bisphosphate + H2O <=> D-Fructose 6-phosphate + Orthophosphate (R00762, EC 3.1.3.11). Catalysed by fructose-1,6-bisphosphatase II / sedoheptulose-1,7-bisphosphatase: EW15_0854.
beta-D-Glucose => beta-D-Glucose 6-phosphate. ATP + beta-D-Glucose <=> ADP + beta-D-Glucose 6-phosphate (R01600, EC 2.7.1.2). Catalysed by glucokinase: EW15_0693.
alpha-D-Glucose 6-phosphate <=> beta-D-Glucose 6-phosphate (R02739, EC 5.1.3.15, 5.3.1.9). Catalysed by glucose-6-phosphate 1-epimerase: EW15_2119; glucose-6-phosphate isomerase: EW15_1009.
alpha-D-Glucose 6-phosphate <=> beta-D-Fructose 6-phosphate (R02740, EC 5.3.1.9). Catalysed by glucose-6-phosphate isomerase: EW15_1009.
Acetate => Acetyl-CoA. ATP + Acetate + CoA <=> AMP + Diphosphate + Acetyl-CoA (R00235, EC 6.2.1.1). Catalysed by acetyl-CoA synthetase: EW15_0720.
Acetaldehyde <=> Acetate. Acetaldehyde + NAD+ + H2O <=> Acetate + NADH + H+ (R00710, EC 1.2.1.3). Catalysed by aldehyde dehydrogenase (NAD+): EW15_0440.
D-Glucose 1-phosphate <=> alpha-D-Glucose 6-phosphate (R00959, EC 5.4.2.2). Catalysed by phosphoglucomutase: EW15_0158.

Name of this pathway: Glycolysis / Gluconeogenesis - Prochlorococcus sp. MIT 0801
KEGG pathway prm00010
Class: Metabolism > Carbohydrate metabolism

[Modules complete in this genome]
Glycolysis, core module involving three-carbon compounds (M00002)
Pyruvate oxidation, pyruvate => acetyl-CoA (M00307)
